Path2Models BMID000000142559: Folate biosynthesis
Organism: Clostridium acidurici (strain ATCC 7906 / DSM 604 / KCTC 5404 / 9a)
18 reactions and 13 genes.
The model assigns no subsystems; reactions are grouped by the KEGG pathway of their KEGG reaction, so a group may be only a fragment of its pathway. Arrows are two-way because the pipeline did not curate directions.

1. chorismate:L-glutamine aminotransferase (MNXR30623_i), EC 2.6.1.85
   chorismate(2-) + L-glutamine zwitterion ⇌ 4-amino-4-deoxychorismate(1-) + L-glutamate  (intracellular)
   Genes: Curi_c21100

2. Tetrahydrofolyl-[Glu](n):L-glutamate gamma-ligase (ADP-forming) (MNXR36005_i), EC 6.3.2.17
   Tetrahydrofolyl-[Glu](n) + ATP + L-glutamate ⇌ Tetrahydrofolyl-[Glu](n) + ADP + phosphate  (intracellular)
   Genes: Curi_c08230

3. Tetrahydrofolate:L-glutamate gamma-ligase (ADP-forming) (MNXR55940_i), EC 6.3.2.17
   ATP + (6S)-5,6,7,8-tetrahydrofolate + L-glutamate ⇌ a tetrahydrofolate-glutamate + ADP + phosphate  (intracellular)
   Genes: Curi_c08230

4. 7,8-dihydropteroate:L-glutamate ligase (ADP-forming) (MNXR32670_i), EC 6.3.2.12, 6.3.2.17
   H(+) + dihydrofolate(2-) + ADP + phosphate ⇌ ATP + L-glutamate + 7,8-dihydropteroate  (intracellular)
   Genes: Curi_c08230

5. 2-amino-4-hydroxy-6-hydroxymethyl-7,8-dihydropteridine-diphosphate:4-aminobenzoate 2-amino-4-hydroxydihydropteridine-6-methenyltransferase (MNXR55231_i), EC 2.5.1.15
   2-Amino-4-hydroxy-6-hydroxymethyl-7,8-dihydropteridine diphosphate + 4-aminobenzoate ⇌ diphosphate(3-) + 7,8-dihydropteroate  (intracellular)
   Genes: Curi_c21060

6. 2-amino-4-hydroxy-6-hydroxymethyl-7,8-dihydropteridine:4-aminobenzoate 2-amino-4-hydroxydihydropteridine-6-methenyltransferase (MNXR1587_i), EC 2.5.1.15
   H2O + 7,8-dihydropteroate ⇌ 4-aminobenzoate + 2-amino-6-(hydroxymethyl)-7,8-dihydropteridin-4-ol  (intracellular)
   Genes: Curi_c21060

7. ATP:2-amino-4-hydroxy-6-hydroxymethyl-7,8-dihydropteridine 6'-pyrophosphotransferase (MNXR55638_i), EC 2.7.6.3
   H(+) + 2-Amino-4-hydroxy-6-hydroxymethyl-7,8-dihydropteridine diphosphate + AMP ⇌ ATP + 2-amino-6-(hydroxymethyl)-7,8-dihydropteridin-4-ol  (intracellular)
   Genes: Curi_c21040

8. 2-amino-4-hydroxy-6-(D-erythro-1,2,3-trihydroxypropyl)-7,8-dihydropteridine glycolaldehyde-lyase (MNXR1567_i), EC 4.1.2.25
   7,8-dihydroneopterin ⇌ glycolaldehyde + 2-amino-6-(hydroxymethyl)-7,8-dihydropteridin-4-ol  (intracellular)
   Genes: Curi_c21050

9. GTP 8,9-lyase (cyclic pyranopterin monophosphate-forming) (MNXR61132_i), EC 4.1.99.18
   H2O + GTP ⇌ diphosphate(3-) + cyclic pyranopterin monophosphate hydrate  (intracellular)
   Genes: Curi_c29230 or Curi_c29240

10. GTP 8,9-hydrolase (MNXR59148_i), EC 3.5.4.16
   H(+) + H2O + GTP ⇌ Formamidopyrimidine nucleoside triphosphate  (intracellular)
   Genes: Curi_c21070

11. formamidopyrimidine nucleoside triphosphate amidohydrolase (MNXR59764_i), EC 3.5.4.16
   H2O + Formamidopyrimidine nucleoside triphosphate ⇌ 2 H(+) + formate + triaminopyrimidine triphosphate  (intracellular)
   Genes: Curi_c21070

12. 2,5-Diaminopyrimidine nucleoside triphosphate mutase (MNXR59765_i), EC 3.5.4.16
   H(+) + triaminopyrimidine triphosphate ⇌ 2,5-Diamino-6-(5'-triphosphoryl-3',4'-trihydroxy-2'-oxopentyl)- amino-4-oxopyrimidine  (intracellular)
   Genes: Curi_c21070

13. 2-Amino-4-hydroxy-6-(erythro-1,2,3-trihydroxypropyl) dihydropteridine triphosphate hydrolase (MNXR59688_i), EC 3.5.4.16
   H(+) + H2O + 7,8-dihydroneopterin 3'-triphosphate(4-) ⇌ 2,5-Diamino-6-(5'-triphosphoryl-3',4'-trihydroxy-2'-oxopentyl)- amino-4-oxopyrimidine  (intracellular)
   Genes: Curi_c21070

14. 7-carboxy-7-carbaguanine:ammonia ligase (ADP-forming) (MNXR19155_i), EC 6.3.4.20
   H(+) + H2O + 7-cyano-7-deazaguanine + ADP + phosphate ⇌ NH4(+) + ATP + 7-carboxy-7-deazaguanine  (intracellular)
   Genes: Curi_c26010

15. 6-carboxy-5,6,7,8-tetrahydropterin ammonia-lyase (MNXR61298_i), EC 4.3.99.3
   H(+) + 6-carboxy-5,6,7,8-tetrahydropterin ⇌ NH4(+) + 7-carboxy-7-deazaguanine  (intracellular)
   Genes: Curi_c26020

16. 2-Amino-4-hydroxy-6-(erythro-1,2,3-trihydroxypropyl) dihydropteridine triphosphate phosphohydrolase (alkaline optimum) (MNXR603_i), EC 3.1.3.1
   3 H2O + 7,8-dihydroneopterin 3'-triphosphate(4-) ⇌ 2 H(+) + 3 phosphate + 7,8-dihydroneopterin  (intracellular)
   Genes: Curi_c02170 or Curi_c20870

17. 2-amino-4-hydroxy-6-(erythro-1,2,3-trihydroxypropyl) dihydropteridine triphosphate lyase (MNXR4511_i), EC 4.2.3.12
   H(+) + triphosphate(4-) + 6-pyruvoyl-5,6,7,8-tetrahydropterin ⇌ H(+) + 7,8-dihydroneopterin 3'-triphosphate(4-)  (intracellular)
   Genes: Curi_c26030

18. 7,8-dihydroneopterin 3'-triphosphate acetaldehyde-lyase (6-carboxy-5,6,7,8-tetrahydropterin and triphosphate-forming) (MNXR19140_i), EC 4.1.2.50
   H(+) + H2O + 7,8-dihydroneopterin 3'-triphosphate(4-) ⇌ 2 H(+) + 6-carboxy-5,6,7,8-tetrahydropterin + triphosphate(4-) + acetaldehyde  (intracellular)
   Genes: Curi_c26030

Genes: Curi_c21100, Curi_c08230, Curi_c21060, Curi_c21040, Curi_c21050, Curi_c21070, Curi_c02170, Curi_c20870, Curi_c26030, Curi_c29230, Curi_c29240, Curi_c26020, Curi_c26010